MetaCyc:methylerythritol phosphate pathway I in an organism or community that the file does not name
Subsystem of Model Exported from COBRA Toolbox (emilpaulitz/PCM), a genome-scale metabolic model of an organism or community that the file does not name. It holds 6 reactions and 9 genes.

reaction | equation | compartment | EC | gene rule | PMID
isopentenyl-diphosphate Delta3-Delta2-isomerase | [PR0101] Isopentenyl_diphosphate ⇌ Dimethylallyl_diphosphate | chloroplast | 5.3.3.2 | lcl_NW_006238999.1_prot_XP_006345824.1_9714 | -
1-deoxy-D-xylulose-5-phosphate_isomeroreductase | NADP+ + 2-C-Methyl-D-erythritol_4-phosphate ⇌ NADPH + H+, proton + 1-Deoxy-D-xylulose_5-phosphate | chloroplast | 1.1.1.267 | LOC102596520 or lcl_NW_006238987.1_prot_XP_006345056.1_8749 | -
1-deoxy-D-xylulose-5-phosphate_synthase | Pyruvate + H+, proton + Glyceraldehyde 3-phosphate → CO2, carbon dioxide + 1-Deoxy-D-xylulose_5-phosphate | chloroplast | 2.2.1.7 | LOC102598525 or lcl_NW_006239163.1_prot_NP_001275130.1_23738 | -
2-C-methyl-D-erythritol 4-phosphate cytidylyltransferase | Cytidine triphosphate + H+, proton + 2-C-Methyl-D-erythritol_4-phosphate ⇌ Diphosphate, Pyrophosphate + 4-Cytidine_5-diphospho-2-C-methyl-D-erythritol | chloroplast | 2.7.7.60 | LOC102588399 | -
CDP-ME_kinase | Adenosine 5-triphosphate + 4-Cytidine_5-diphospho-2-C-methyl-D-erythritol → Adenosine 5-diphosphate + H+, proton + 2-Phospho-4-cytidine_5-diphospho-2-C-methyl-D-erythritol | chloroplast | 2.7.1.148 | LOC102601451 | -
2-Phospho-4-(cytidine 5'-diphospho)-2-C-methyl-D-erythritol CMP-lyase (cyclizing) | 2-Phospho-4-cytidine_5-diphospho-2-C-methyl-D-erythritol → Cytidine 5-monophosphate + 2-C-Methyl-D-erythritol 2 4-cyclodiphosphate | chloroplast | 4.6.1.12 | LOC102582363 or lcl_NW_006238976.1_prot_XP_006343929.1_7319 | -

Genes: lcl_NW_006238999.1_prot_XP_006345824.1_9714, LOC102582363, lcl_NW_006238976.1_prot_XP_006343929.1_7319, LOC102598525, lcl_NW_006239163.1_prot_NP_001275130.1_23738, LOC102596520, lcl_NW_006238987.1_prot_XP_006345056.1_8749, LOC102588399, LOC102601451